One subsystem of AGORA2 Streptococcus sanguinis SK115, a genome-scale metabolic model of Streptococcus sanguinis SK115, version 2.01: 6 reactions and 11 genes.

1. 2,2-iminodipropanoate:NAD+ oxidoreductase (L-alanine-forming)
   Alanopine + H2O + NAD+ <-> L-alanine + H+ + NADH + Pyruvate  (cytosol)
   Genes: WP_002907241.1

2. N-(D-1-carboxyethyl)-beta-alanine:NAD+ oxidoreductase(beta-alanine-forming)
   beta-Alanopine + H2O + NAD+ <-> beta-alanine + H+ + NADH + Pyruvate  (cytosol)
   Genes: HMPREF9382_RS01020 or HMPREF9382_RS07520 or WP_002906638.1

3. beta-Alanyl-N(pai)-methyl-L-histidine hydrolase
   Anserine + H2O <-> 3-Methylhistidine + beta-alanine  (cytosol)
   Genes: HMPREF9382_RS09880

4. N-Acetyl-beta-alanine amidohydrolase
   H2O + N-Acetyl-beta-alanine <-> Acetate + beta-alanine  (cytosol)
   Genes: WP_002908126.1 or HMPREF9382_RS00330

5. Aminobutyraldehyde Dehydrogenase, EC 1.2.1.-, 1.2.1.19, 1.2.1.3
   4-Aminobutanal + H2O + NAD+ -> 4-Aminobutanoate + 2 H+ + NADH  (cytosol)
   Genes: HMPREF9382_RS07935 or WP_002906543.1

6. beta-Alanyl-CoA cmmonia-lyase
   beta-Alanyl-CoA <-> H+ + Ammonium + acryloyl-CoA(4-)  (cytosol)
   Genes: WP_002907898.1 or HMPREF9382_RS01470

Subsystem: Beta-alanine metabolism